A KEGG organism pathway
Organism: Streptomyces sp. PAMC 26508 (Prokaryotes > Bacteria > Actinomycetota > Streptomyces)
Derived from the reference map by orthology, which does not show that the pathway is active here.

## Interactions and regulation (reference wiring, genes placed by orthology)
* Orthophosphate is linked to phoR (relation type not given).
* phoR activates phoB by phosphorylation.
* phoB induces expression of pstS and phoR.
* Potassium cation activates kpdD.
* kpdD activates kpdD by phosphorylation.
* kpdD induces expression of F750_0725 [kdpA], F750_0726 [kdpB] and F750_0727 [kdpC].

## Genes
* F750_1053: putative secreted alkaline phosphatase [K01113; EC 3.1.3.1]
* [EC:3.1.3.1]
* F750_1540: phosphodiesterase/alkaline phosphatase [K01113; EC 3.1.3.1]
* F750_1929: putative secreted alkaline phosphatase [K01113; EC 3.1.3.1]
* F750_2143: hypothetical protein [K01113; EC 3.1.3.1]
* phoR (F750_3958): phosphate regulon sensor protein PhoR [K07768; EC 2.7.13.3]
* phoB (F750_3959): phosphate regulon transcriptional regulatory protein PhoB [K07776]
* pstS (F750_3372): phosphate ABC transporter [K02040]
* pstS (F750_3888): phosphate ABC transporter [K02040]
* F750_6416: flagellin protein [K02406]
* F750_5154: RNA polymerase sigma factor for flagellar operon [K02405]
* kpdD (F750_5375): osmosensitive K+ channel histidine kinase KdpD [K07646; EC 2.7.13.3]
* kpdD (F750_5376): osmosensitive K+ channel histidine kinase KdpD [K07667]
* F750_0725: potassium-transporting ATPase [K01546]
* F750_0726: potassium-transporting ATPase [K01547; EC 7.2.2.6]
* F750_0727: potassium-transporting ATPase [K01548]

This pathway is Two-component system - Streptomyces sp. PAMC 26508.
KEGG pathway strp02020
Class: Environmental Information Processing > Signal transduction
